Exchange and demand reactions in an organism or community that the file does not name
Subsystem of SRR9206047.asm1 (Gibbons-Lab/2021_microbiome_course_data), a genome-scale metabolic model of an organism or community that the file does not name. It holds 245 reactions.

Boundary reactions, cytosol, leaves the system: P-Cresol; 4-Hydroxy-benzyl alcohol; S-Adenosyl-4-methylthio-2-oxobutanoate; Lipoate (protein bound); Siroheme.

Boundary reactions, extracellular space, both ways: (S)-Propane-1,2-diol; 1,4-alpha-D-glucan; 2',3'-Cyclic AMP; 2',3'-Cyclic CMP; 2',3'-Cyclic GMP; 2',3'-Cyclic UMP; 2,5-diketo-D-gluconate; 2-Aminoethylphosphonate; 2-Dehydro-D-gluconate; N 2 methyl 3 5 dinitrophenyl 4 methyl 3 5 dinitroaniline; 2 methylpropanoic acid; 2-Phosphoglycolate; N N bis 3 5 dinitrotolyl amine; 3 AMP; 3 CMP; 3 methylbutanoic acid; 3 UMP; 4-Amino-5-hydroxymethyl-2-methylpyrimidine; 4-Hydroxyphenylacetate; Trans 4 Hydroxy L proline; 4 Oxopentanoate; 5'-deoxyribose; 5-Methylcytosine; 5-Methylthio-D-ribose; L-alanine-D-glutamate-meso-2,6-diaminoheptanedioate-D-alanine; L-alanine-D-glutamate; L-alanine-L-glutamate; Alpha L Arabinan; L-Cysteate; 3 Hydroxy 10 phenyldecanoic acid; 3 Hydroxy 7 phenylheptanoic acid; 3 Hydroxy 6 phenylhexanoic acid; 3 Hydroxy 9 phenylnonanoic acid; 3 Hydroxy 8 phenyloctanoic acid; 3 Hydroxy 5 phenylpentanoic acic; 4-aminobenzoate-glutamate; L Arabinitol; Acetaldehyde; N-Acetyl-D-glucosamine; N-Acetyl-L-glutamate; R Acetoin; Acetamide; Adenine; D-Alanine; L-Alanine; Alginate 5 units of D mannuronate completelly acetylated; D-Allose; N-Acetyl-D-glucosamine(anhydrous)N-Acetylmuramic acid; D Arabinose; L-Arabinose; Alpha-L-Arabinan (3 subunits); L-Arginine; L-Asparagine; Arsenite; L-Aspartate; Biotin; Benzoate; Calcium; L-Carnosine; Cellobiose; Choline; Choline sulfate; Chsterol c; Citrate; Chloride; Carboxymycobactin T (R=8 carbon, final carbon is carboxyl group); CO2; Carbon monoxide; Coenzyme A; Co2+; L-Carnitine; Copper; L-Cysteine; 2,3-dihydroxybenzoate; DAMP; Decanoate (n-C10:0); DCMP; DGMP; DIMP C10H12N4O7P; Deoxyribose; DTMP; DUMP; 1-deoxy-D-xylulose; Enterochelin; Formaldehyde; Fe2+; Iron (Fe3+); Fe(III)dicitrate; 2-3-dihydroxybenzoylserine trimer-Fe-III; Ferrypyoverdine P putida KT2440 specific; Fe-enterobactin; Folate; D-Fructose; L-Fucose; Fumarate; Sn-Glycero-3-phosphocholine; Glycerophosphoglycerol; Glycerophosphoserine; Beta D-Galactose; D-Galactose; D-Galactarate; D-Galactonate; D Galactarate; Galactitol; D-Galacturonate; Glycolaldehyde; D-Glucose; D Gluconate; D-Glucuronate; L-Glutamine; L-Glutamate; Beta-1,3/1,4-glucan (Barley, n=4, Glc beta1->3,4 Glc); Beta-1,3/1,4-glucan (Barley, n=6, Glc beta1->3,4 Glc); Glycine; D-Glyceraldehyde; Glycine betaine; Glycerol 3-phosphate; Glycerol; Glycolate; Reduced glutathione; Guanine; Hydrogen; Hydrogen peroxide; H2O; Hydrogen sulfide; H+; Hydroxylamine; Bicarbonate; 3-[(3aS,4S,5R,7aS)-5-hydroxy-7a-methyl-1-oxo-octahydro-1H-indene-4-carboxylate; L-Histidine; Heptanoate; Hexanoate (n-C6:0); Isobutanol; L-Isoleucine; IMP; Indole; Myo-Inositol; Iron bound extracellular staphyloferrin A; Iron bound extracellular staphyloferrin B; Potassium; D-Lactate; L-Lactate; Lactose; L-Leucine; Lipoate; Laminaribiose; L-Lysine; L-Lyxose; M-Xylene; D-Malate.

Boundary reactions, extracellular space, both ways: L-Malate; Maltose; D-Mannose; Mannotetraose; Methanol; D-Methionine; L-Methionine; L methionine R oxide; L Methionine S oxide; Magnesium; Manganese; Molybdate; Methanesulfonate; Nitrogen; Ammonium; Nitrite; Nitrate; Nitric oxide; O2; Octadecenoate (n-C18:1); Octanoate (n-C8:0); L Ornithine; Ornithine; Oxalate; P-methyltoluene; Phenylacetaldehyde; Phenethylamine; L-Phenylalanine; 10 Phenyldecanoic acid; 7 Phenylheptanoic acid; 6 Phenylhexanoic acid; Protoheme; 9 Phenylnonanoic acid; 8 Phenyloctanoic acid; 5 phenylvaleric acid; Phosphate; Pimelate; Diphosphate; L-Proline; L-Prolinylglycine; Pentanoate; Putrescine; Pyoverdine P putida specific; Raffinose; D-Ribose; Riboflavin C17H20N4O6; L-Rhamnose; Sulfur; Salicylate; Salmochelin-S4; Salmochelin-S4-Fe-III; D-Sorbitol; Selenate; D-Serine; L-Serine; Siroheme; Shikimate; Selenite; Sulfite; Sulfate; Spermidine; Staphyloferrin A; Staphyloferrin B; Succinate; Sucrose; D-tartrate; Taurine; Tetrathionate; Thiamin; L-Threonine; Thymine; 2 4 6 Trinitrotoluene; Toluene; Trehalose; L-Tryptophan; L-Tyrosine; Undecaprenyl diphosphate; Undecaprenyl phosphate; UDP-D-glucuronate; Uracil; Urate; Urea; L-Valine; Xanthine; Xanthosine 5'-phosphate; Xylotriose; D-Xylose; Xylan (4 backbone units, 1 glcur side chain); Xylobiose; Zinc.